AGORA2 Streptococcus agalactiae FSL S3 128: Miscellaneous
Organism: Streptococcus agalactiae FSL S3 128
9 reactions and 14 genes.

reaction | equation | compartment | EC | gene rule | PMID
GLYALDPP: D-Glyceraldehyde 3-phosphate phosphatase | L-arginine + Glyceraldehyde 3-phosphate ⇌ H+ + L-N2-(2-Carboxyethyl)arginine + phosphate | cytosol | - | SAG0033_RS0107815 or WP_001226232.1 or WP_000357880.1 or SAG0033_RS0107930 | -
H2CO3D: Carboxylic Acid Dissociation | CO2 + H2O ⇌ H+ + Bicarbonate | cytosol | 4.2.1.1 | SAG0033_RS0100825 or (WP_000683378.1 or QOR44_RS00825 [WP_000214743.1]) | -
HMR_9520: S-Adenosyl-L-Methionine:tRNA Guanine N7-Methyltransferase; | tRNA-Containing-N7-Methylguanine + S-Adenosyl-L-homocysteine + H+ ⇌ tRNA-Guanine + S-Adenosyl-L-methionine | cytosol | 2.1.1.33 | WP_000670034.1 or WP_000176349.1 or WP_000020264.1 | -
OHNADOR: alcohol:NAD+ oxidoreductase | 2-Hydroxymethylnaphthalene + NAD+ ⇌ 2-Naphthaldehyde + H+ + NADH | cytosol | - | SAG0033_RS0108865 or SAG0033_RS0108870 or WP_001200715.1 | -
OHOR: alcohol:NAD+ oxidoreductase | 1-Hydroxymethylnaphthalene + NAD+ ⇌ 1-Naphthaldehyde + H+ + NADH | cytosol | - | SAG0033_RS0108870 or SAG0033_RS0108865 or WP_001200715.1 | -
POHNADOR: primary_alcohol:NAD+ oxidoreductase | Primary alcohol + NAD+ ⇌ Aldehyde + H+ + NADH | cytosol | - | SAG0033_RS0108870 or SAG0033_RS0108865 or WP_001200715.1 | -
SOHOR: Secondary_alcohol:NAD+ oxidoreductase | Secondary alcohol + NAD+ ⇌ H+ + Ketone + NADH | cytosol | - | SAG0033_RS0108870 or SAG0033_RS0108865 or WP_001200715.1 | -
r0610: CTP:D-Tagatose 6-Phosphate 1-Phosphotransferase | D-tagatofuranose 6-phosphate(2-) + CTP ⇌ D-tagatofuranose 1,6-bisphosphate(4-) + CDP + H+ | cytosol | - | SAG0033_RS0111095 | -
r0611: ITP:D-Tagatose 6-Phosphate 1-Phosphotransferase | D-tagatofuranose 6-phosphate(2-) + ITP(3-) ⇌ D-tagatofuranose 1,6-bisphosphate(4-) + H+ + IDP(3-) | cytosol | - | SAG0033_RS0111095 | -